# Metabolic pathways - Paraburkholderia atlantica CCGE1002 (part 10 of 11)
KEGG pathway bge01100
Organism: Paraburkholderia atlantica CCGE1002 (Prokaryotes > Bacteria > Betaproteobacteria > Paraburkholderia)
Derived from the reference map by orthology, which does not show that the pathway is active here.

[Further reactions]
Urea <=> HCO3-. Urea + 2 H2O <=> HCO3- + 2 Ammonia (R13420, EC 3.5.1.5). Catalysed by urease subunit alpha: BC1002_0663; urease subunit beta: BC1002_0664; urease subunit gamma: BC1002_0665.
HCO3- <=> CO2. HCO3- + H+ <=> CO2 + H2O (R10092, EC 4.2.1.1). Catalysed by carbonic anhydrase: BC1002_0948, BC1002_3945, BC1002_5954.
alpha-Maltose 1-phosphate <=> Amylose. alpha-Maltose 1-phosphate + Amylose(n) <=> Orthophosphate + Amylose(n+2) (R09994, EC 2.4.99.16). Catalysed by starch synthase (maltosyl-transferring): BC1002_5230.
Starch <=> Dextrin. Starch <=> Dextrin + Maltose (R02112, EC 3.2.1.1). Catalysed by maltose alpha-D-glucosyltransferase / alpha-amylase: BC1002_5229, BC1002_6503.
Maltodextrin <=> Maltose. Maltodextrin + H2O <=> Maltose (R11262, EC 3.2.1.1). Catalysed by maltose alpha-D-glucosyltransferase / alpha-amylase: BC1002_5229, BC1002_6503.
Maltose <=> D-Glucose. Maltose + H2O <=> 2 D-Glucose (R00028, EC 3.2.1.20). Catalysed by alpha-glucosidase: BC1002_6504.
Maltose <=> alpha,alpha-Trehalose (R01557, EC 5.4.99.16). Catalysed by maltose alpha-D-glucosyltransferase / alpha-amylase: BC1002_5229, BC1002_6503.
Maltose <=> D-Glucose. Amylose + n D-Glucose <=> n Maltose (R05196, EC 2.4.1.25). Catalysed by 4-alpha-glucanotransferase: BC1002_5225.
Tetrahydrobiopterin <=> 4a-Hydroxytetrahydrobiopterin. L-Phenylalanine + Tetrahydrobiopterin + Oxygen <=> L-Tyrosine + 4a-Hydroxytetrahydrobiopterin (R07211, EC 1.14.16.1). Catalysed by phenylalanine-4-hydroxylase: BC1002_3128.
4a-Hydroxytetrahydrobiopterin <=> Dihydrobiopterin. 4a-Hydroxytetrahydrobiopterin <=> Dihydrobiopterin + H2O (R04734, EC 4.2.1.96). Catalysed by 4a-hydroxytetrahydrobiopterin dehydratase: BC1002_3129, BC1002_3227.
Tetrahydrobiopterin <=> 7,8-Dihydrobiopterin. Tetrahydrobiopterin + NADP+ <=> 7,8-Dihydrobiopterin + NADPH + H+ (R11765, EC 1.5.1.3). Catalysed by dihydrofolate reductase: BC1002_2194.
O-Acetyl-L-serine <=> S-Sulfo-L-cysteine. O-Acetyl-L-serine + Thiosulfate <=> S-Sulfo-L-cysteine + Acetate (R03132, EC 2.5.1.144). Catalysed by S-sulfo-L-cysteine synthase (O-acetyl-L-serine-dependent): BC1002_2223.
Naringenin <=> Naringenin 7-O-beta-D-glucoside. Naringenin 7-O-beta-D-glucoside + H2O <=> Naringenin + beta-D-Glucose (R13081, EC 3.2.1.21). Catalysed by beta-glucosidase: BC1002_4709, BC1002_4775; beta-glucosidase: BC1002_3515, BC1002_6300.
(2R)-3-Sulfolactate <=> 3-Sulfopyruvate. (2R)-3-Sulfolactate + NADP+ <=> 3-Sulfopyruvate + NADPH + H+ (R07137, EC 1.1.1.338). Catalysed by (2R)-3-sulfolactate dehydrogenase (NADP+): BC1002_3744.
(S)-4-Hydroxymandelonitrile <=> Dhurrin. Dhurrin + H2O <=> (S)-4-Hydroxymandelonitrile + beta-D-Glucose (R10035, EC 3.2.1.21). Catalysed by beta-glucosidase: BC1002_4709, BC1002_4775; beta-glucosidase: BC1002_3515, BC1002_6300.
Reduced FMN <=> FMN. Reduced FMN + NADP+ <=> FMN + NADPH + H+ (R05706, EC 1.5.1.38). Catalysed by FMN reductase: BC1002_4247.
Reduced FMN <=> Dimethylbenzimidazole. Reduced FMN + Oxygen <=> Dimethylbenzimidazole + D-Erythrose 4-phosphate + H2O (R09083, EC 1.13.11.79). Catalysed by 5,6-dimethylbenzimidazole synthase: BC1002_3795.
Reduced FMN <=> Prenylated FMNH2. Dimethylallyl phosphate + Reduced FMN <=> Prenylated FMNH2 + Orthophosphate (R11225, EC 2.5.1.129). Catalysed by flavin prenyltransferase: BC1002_2781.
2-Hydroxyhepta-2,4-dienedioate <=> 2,4-Dihydroxyhept-2-enedioate. 2-Hydroxyhepta-2,4-dienedioate + H2O <=> 2,4-Dihydroxyhept-2-enedioate (R06897, EC 4.2.1.-). Catalysed by 2-oxo-hept-3-ene-1,7-dioate hydratase: BC1002_3571.
2-Oxohept-3-enedioate <=> 2,4-Dihydroxyhept-2-enedioate. 2-Oxohept-3-enedioate + H2O <=> 2,4-Dihydroxyhept-2-enedioate (R04132, EC 4.2.1.-). Catalysed by 2-oxo-hept-3-ene-1,7-dioate hydratase: BC1002_3571.
L-Ribulose 5-phosphate <=> L-Ribulose. ATP + L-Ribulose <=> ADP + L-Ribulose 5-phosphate (R02439, EC 2.7.1.16). Catalysed by ribulokinase: BC1002_2491.
Methylamine <=> Formaldehyde. Methylamine + H2O + 2 Amicyanin <=> Formaldehyde + Ammonia + 2 Reduced amicyanin + 2 H+ (R00606, EC 1.4.9.1). Catalysed by methylamine dehydrogenase light chain: BC1002_1587; methylamine dehydrogenase heavy chain: BC1002_1590.
Formaldehyde <=> Formate. Formaldehyde + NAD+ + H2O <=> Formate + NADH + H+ (R00604, EC 1.2.1.46). Catalysed by glutathione-independent formaldehyde dehydrogenase: BC1002_3847.
S-(Hydroxymethyl)glutathione <=> S-Formylglutathione. S-(Hydroxymethyl)glutathione + NAD+ <=> S-Formylglutathione + NADH + H+ (R06983, EC 1.1.1.284). Catalysed by S-(hydroxymethyl)glutathione dehydrogenase / alcohol dehydrogenase: BC1002_5918.
S-Formylglutathione <=> Formate. S-Formylglutathione + H2O <=> Formate + Glutathione (R00527, EC 3.1.2.12). Catalysed by S-formylglutathione hydrolase: BC1002_2512.
5,6,7,8-Tetrahydromethanopterin + Formaldehyde <=> 5,10-Methylenetetrahydromethanopterin. 5,6,7,8-Tetrahydromethanopterin + Formaldehyde <=> 5,10-Methylenetetrahydromethanopterin + H2O (R08058, EC 4.2.1.147). Catalysed by 5,6,7,8-tetrahydromethanopterin hydro-lyase: BC1002_3220.
D-Galacturonate <=> D-Galactaro-1,5-lactone. D-Galacturonate + NAD+ <=> D-Galactaro-1,5-lactone + NADH + H+ (R10841, EC 1.1.1.203). Catalysed by uronate dehydrogenase: BC1002_3681, BC1002_3693.
Molybdoenzyme molybdenum cofactor <=> Guanylyl molybdenum cofactor. Molybdoenzyme molybdenum cofactor + GTP <=> Guanylyl molybdenum cofactor + Diphosphate (R11581, EC 2.7.7.77). Catalysed by molybdenum cofactor guanylyltransferase: BC1002_2156.
Molybdoenzyme molybdenum cofactor <=> Cytidylyl molybdenum cofactor. Molybdoenzyme molybdenum cofactor + CTP <=> Cytidylyl molybdenum cofactor + Diphosphate (R11582, EC 2.7.7.76). Catalysed by molybdenum cofactor cytidylyltransferase: BC1002_3399.
5-Oxoproline <=> L-Glutamate. ATP + 5-Oxoproline + 2 H2O <=> ADP + Orthophosphate + L-Glutamate (R00251, EC 3.5.2.9). Catalysed by 5-oxoprolinase (ATP-hydrolysing) subunit A: BC1002_2962; 5-oxoprolinase (ATP-hydrolysing) subunit B: BC1002_2960; 5-oxoprolinase (ATP-hydrolysing) subunit C: BC1002_2961.
Propanoate <=> Propanoyl-CoA. ATP + Propanoate + CoA <=> AMP + Diphosphate + Propanoyl-CoA (R00925, EC 6.2.1.1, 6.2.1.17). Catalysed by acetyl-CoA synthetase: BC1002_1033, BC1002_1985, BC1002_4209; propionyl-CoA synthetase: BC1002_2035.
Propanoate <=> Propanoyl-CoA. Acetyl-CoA + Propanoate <=> Acetate + Propanoyl-CoA (R00928, EC 2.8.3.1). Catalysed by propionate CoA-transferase: BC1002_6047.
Propanoate <=> Propanoyl phosphate. ATP + Propanoate <=> ADP + Propanoyl phosphate (R01353, EC 2.7.2.1). Catalysed by acetate kinase: BC1002_3880, BC1002_5543.
myo-Inositol 4-phosphate <=> myo-Inositol. myo-Inositol 4-phosphate + H2O <=> myo-Inositol + Orthophosphate (R01186, EC 3.1.3.25). Catalysed by myo-inositol-1(or 4)-monophosphatase: BC1002_1830.
Glycerone <=> Glycerone phosphate. Phosphoenolpyruvate + Glycerone <=> Pyruvate + Glycerone phosphate (R01012, EC 2.7.1.121). Catalysed by phosphoenolpyruvate---glycerone phosphotransferase subunit DhaK: BC1002_6402; phosphoenolpyruvate---glycerone phosphotransferase subunit DhaL: BC1002_6401.
4-Aminobutyraldehyde <=> 4-Aminobutanoate. 4-Aminobutyraldehyde + NADP+ + H2O <=> 4-Aminobutanoate + NADPH + H+ (R01986, EC 1.2.1.3). Catalysed by aldehyde dehydrogenase (NAD+): BC1002_0792, BC1002_1150, BC1002_3382, BC1002_4543, BC1002_6197.
4-Aminobutyraldehyde <=> 4-Aminobutanoate. 4-Aminobutyraldehyde + NAD+ + H2O <=> 4-Aminobutanoate + NADH + H+ (R02549, EC 1.2.1.3). Catalysed by aldehyde dehydrogenase (NAD+): BC1002_0792, BC1002_1150, BC1002_3382, BC1002_4543, BC1002_6197.
Putrescine <=> 4-Aminobutyraldehyde. Putrescine + Pyruvate <=> 4-Aminobutyraldehyde + L-Alanine (R08714, EC 2.6.1.113). Catalysed by putrescine---pyruvate transaminase: BC1002_4318.
5-Hydroxy-N-formylkynurenine <=> 5-Hydroxykynurenine. 5-Hydroxy-N-formylkynurenine + H2O <=> 5-Hydroxykynurenine + Formate (R04911, EC 3.5.1.9). Catalysed by arylformamidase: BC1002_2484.
3,4-Dihydroxymandelaldehyde <=> 3,4-Dihydroxyphenylethyleneglycol. 3,4-Dihydroxyphenylethyleneglycol + NAD+ <=> 3,4-Dihydroxymandelaldehyde + NADH + H+ (R04880, EC 1.1.1.1). Catalysed by alcohol dehydrogenase: BC1002_4111; S-(hydroxymethyl)glutathione dehydrogenase / alcohol dehydrogenase: BC1002_5918; alcohol dehydrogenase, propanol-preferring: BC1002_4131, BC1002_6141.
Creatinine <=> N-Methylhydantoin. Creatinine + H2O <=> N-Methylhydantoin + Ammonia (R02922, EC 3.5.4.21). Catalysed by cytosine/creatinine deaminase: BC1002_1908.
L-Glutamate 5-semialdehyde <=> L-Glutamate. L-Glutamate 5-semialdehyde + NAD+ + H2O <=> L-Glutamate + NADH + H+ (R00245, EC 1.2.1.88). Catalysed by RHH-type transcriptional regulator, proline utilization regulon repressor / proline dehydrogenase / delta 1-pyrroline-5-carboxylate dehydrogenase: BC1002_3092.
Parapyruvate <=> Pyruvate. Parapyruvate <=> 2 Pyruvate (R00008, EC 4.1.3.17). Catalysed by 4-hydroxy-4-methyl-2-oxoglutarate aldolase: BC1002_3310, BC1002_4701, BC1002_4702.
D-Galactose <=> D-Galactonate. D-Galactose + Oxygen + H2O <=> D-Galactonate + Hydrogen peroxide (R01098, EC 1.1.3.9). Catalysed by galactose oxidase: BC1002_6585.
UDP-L-arabinose <=> UDP-L-arabinofuranose (R09009, EC 5.4.99.9). Catalysed by UDP-galactopyranose mutase: BC1002_6492.
sn-Glycerol 3-phosphate <=> Glycerone phosphate. sn-Glycerol 3-phosphate + NAD+ <=> Glycerone phosphate + NADH + H+ (R00842, EC 1.1.1.94). Catalysed by glycerol-3-phosphate dehydrogenase (NAD(P)+): BC1002_0264.
sn-Glycerol 3-phosphate <=> Glycerone phosphate. sn-Glycerol 3-phosphate + NADP+ <=> Glycerone phosphate + NADPH + H+ (R00844, EC 1.1.1.94). Catalysed by glycerol-3-phosphate dehydrogenase (NAD(P)+): BC1002_0264.
sn-Glycerol 3-phosphate <=> Glycerol. ATP + Glycerol <=> ADP + sn-Glycerol 3-phosphate (R00847, EC 2.7.1.30). Catalysed by glycerol kinase: BC1002_2590.
sn-Glycerol 3-phosphate <=> Glycerone phosphate. sn-Glycerol 3-phosphate + FAD <=> Glycerone phosphate + FADH2 (R00848, EC 1.1.5.3). Catalysed by glycerol-3-phosphate dehydrogenase: BC1002_2589, BC1002_6953.
sn-Glycerol 3-phosphate <=> 1-Acyl-sn-glycerol 3-phosphate. Acyl phosphate + sn-Glycerol 3-phosphate <=> 1-Acyl-sn-glycerol 3-phosphate + Orthophosphate (R12241, EC 2.3.1.275). Catalysed by acyl phosphate:glycerol-3-phosphate acyltransferase: BC1002_2466.
1,2-Diacyl-sn-glycerol <=> Phosphatidate. ATP + 1,2-Diacyl-sn-glycerol <=> ADP + Phosphatidate (R02240, EC 2.7.1.107). Catalysed by diacylglycerol kinase (ATP): BC1002_0933, BC1002_1060.
N-Acetyl-D-glucosamine 6-phosphate <=> D-Glucosamine 6-phosphate. N-Acetyl-D-glucosamine 6-phosphate + H2O <=> D-Glucosamine 6-phosphate + Acetate (R02059, EC 3.5.1.25). Catalysed by N-acetylglucosamine-6-phosphate deacetylase: BC1002_0285.
1-Aminocyclopropane-1-carboxylate <=> 2-Oxobutanoate. 1-Aminocyclopropane-1-carboxylate + H2O <=> 2-Oxobutanoate + Ammonia (R00997, EC 3.5.99.7). Catalysed by 1-aminocyclopropane-1-carboxylate deaminase: BC1002_3979, BC1002_7065.
Pectate <=> D-Galacturonate. Pectate + H2O <=> D-Galacturonate + Pectate (R01982, EC 3.2.1.15). Catalysed by polygalacturonase: BC1002_6358.
Pectate <=> 4-(4-Deoxy-alpha-D-gluc-4-enuronosyl)-D-galacturonate. Pectate <=> 4-(4-Deoxy-alpha-D-gluc-4-enuronosyl)-D-galacturonate + Pectate (R02361, EC 4.2.2.2). Catalysed by pectate lyase: BC1002_7028.
5-Dehydro-4-deoxy-D-glucuronate <=> (4S)-4,6-Dihydroxy-2,5-dioxohexanoate (R04383, EC 5.3.1.17). Catalysed by 4-deoxy-L-threo-5-hexosulose-uronate ketol-isomerase: BC1002_1639.
Phosphatidylethanolamine <=> Phosphatidate. Phosphatidylethanolamine + H2O <=> Ethanolamine + Phosphatidate (R02051, EC 3.1.4.4). Catalysed by phospholipase D1/2: BC1002_5568.
Ethanolamine <=> Acetaldehyde. Ethanolamine <=> Acetaldehyde + Ammonia (R00749, EC 4.3.1.7). Catalysed by ethanolamine ammonia-lyase large subunit: BC1002_0005; ethanolamine ammonia-lyase small subunit: BC1002_0006.
CDP-diacylglycerol <=> Phosphatidylglycerophosphate. CDP-diacylglycerol + sn-Glycerol 3-phosphate <=> CMP + Phosphatidylglycerophosphate (R01801, EC 2.7.8.5). Catalysed by CDP-diacylglycerol---glycerol-3-phosphate 3-phosphatidyltransferase: BC1002_2119.
Phosphatidylglycerophosphate <=> Phosphatidylglycerol. Phosphatidylglycerophosphate + H2O <=> Phosphatidylglycerol + Orthophosphate (R02029, EC 3.1.3.27). Catalysed by phosphatidylglycerophosphatase A: BC1002_2660.
Cardiolipin <=> Phosphatidylglycerol. 2 Phosphatidylglycerol <=> Cardiolipin + Glycerol (R07390, EC 2.7.8.-). Catalysed by cardiolipin synthase A/B: BC1002_0378, BC1002_1787, BC1002_4458.
Cardiolipin <=> Phosphatidylglycerol. Phosphatidylglycerol + Phosphatidylethanolamine <=> Cardiolipin + Ethanolamine (R11062, EC 2.7.8.-). Catalysed by cardiolipin synthase C: BC1002_2177, BC1002_6233.
D-Glucose 6-phosphate <=> D-Glucose. ATP + D-Glucose <=> ADP + D-Glucose 6-phosphate (R00299, EC 2.7.1.2). Catalysed by glucokinase: BC1002_0740.
D-Glucose 6-phosphate <=> D-Fructose 6-phosphate (R00771, EC 5.3.1.9). Catalysed by glucose-6-phosphate isomerase: BC1002_1463.
D-Ornithine <=> 5-Amino-2-oxopentanoic acid. D-Ornithine + 2-Oxo acid <=> 5-Amino-2-oxopentanoic acid + D-Amino acid (R02459, EC 2.6.1.21). Catalysed by D-alanine transaminase: BC1002_0235.
Glutathione <=> Cys-Gly. Glutathione + H2O <=> Cys-Gly + L-Glutamate (R00494, EC 3.4.19.13). Catalysed by gamma-glutamyltranspeptidase / glutathione hydrolase: BC1002_2064, BC1002_2584, BC1002_6285.
Cys-Gly <=> Glycine + L-Cysteine. Cys-Gly + H2O <=> L-Cysteine + Glycine (R00899, EC 3.4.11.1, 3.4.11.2). Catalysed by leucyl aminopeptidase: BC1002_0702; aminopeptidase N: BC1002_2283.
Glutathione <=> (5-L-Glutamyl)-L-amino acid. Glutathione + L-Amino acid <=> Cys-Gly + (5-L-Glutamyl)-L-amino acid (R01262, EC 2.3.2.2). Catalysed by gamma-glutamyltranspeptidase / glutathione hydrolase: BC1002_2064, BC1002_2584, BC1002_6285.
Glutathione <=> R-S-Glutathione. RX + Glutathione <=> Halide + R-S-Glutathione (R03522, EC 2.5.1.18). Catalysed by glutathione S-transferase: BC1002_0748, BC1002_0985, BC1002_1542, BC1002_1697, BC1002_2603, BC1002_2955, BC1002_3717, BC1002_3861, BC1002_3933, BC1002_5035, BC1002_5181, BC1002_5628, BC1002_5976.
R-S-Glutathione <=> R-S-Cysteinylglycine. R-S-Glutathione + H2O <=> R-S-Cysteinylglycine + L-Glutamate (R03916, EC 2.3.2.2). Catalysed by gamma-glutamyltranspeptidase / glutathione hydrolase: BC1002_2064, BC1002_2584, BC1002_6285.
R-S-Cysteinylglycine <=> S-Substituted L-cysteine. R-S-Cysteinylglycine + H2O <=> S-Substituted L-cysteine + Glycine (R04951, EC 3.4.11.1, 3.4.11.2). Catalysed by leucyl aminopeptidase: BC1002_0702; aminopeptidase N: BC1002_2283.
Glutathione <=> 5-Oxoproline + Cys-Gly. Glutathione <=> Cys-Gly + 5-Oxoproline (R11861, EC 4.3.2.7). Catalysed by glutathione-specific gamma-glutamylcyclotransferase: BC1002_2600, BC1002_5653.
Glutathione disulfide <=> Glutathione. Hydrogen peroxide + 2 Glutathione <=> Glutathione disulfide + 2 H2O (R00274, EC 1.11.1.9). Catalysed by glutathione peroxidase: BC1002_1788.
Glutathione disulfide <=> Glutathione. 2 Glutathione + ROOH <=> Glutathione disulfide + H2O + ROH (R12578, EC 1.11.1.27). Catalysed by glutaredoxin/glutathione-dependent peroxiredoxin: BC1002_2721.
Tetrathionate <=> Thiosulfate. Tetrathionate + 2 e- <=> 2 Thiosulfate (R10150). Catalysed by tetrathionate reductase subunit B: BC1002_6433.
L-Fucose <=> L-Fucono-1,5-lactone. L-Fucose + NAD+ <=> L-Fucono-1,5-lactone + NADH + H+ (R08926, EC 1.1.1.122). Catalysed by D-threo-aldose 1-dehydrogenase: BC1002_5165.
L-Fucono-1,5-lactone <=> L-Fuconate. L-Fucono-1,5-lactone + H2O <=> L-Fuconate (R10689, EC 3.1.1.120). Catalysed by L-fucono-1,5-lactonase: BC1002_5166.
Nitroalkane <=> Nitrite. Ethylnitronate + Oxygen + Reduced FMN <=> Acetaldehyde + Nitrite + FMN + H2O (R00025, EC 1.13.12.16). Catalysed by nitronate monooxygenase: BC1002_0105, BC1002_0176, BC1002_1564.
Peptide <=> L-Proline. Peptide + H2O <=> L-Proline + Peptide (R00135, EC 3.4.11.5). Catalysed by proline iminopeptidase: BC1002_3195.
(R)-Malate <=> Pyruvate. (R)-Malate + NAD+ <=> Pyruvate + CO2 + NADH + H+ (R00215, EC 1.1.1.83). Catalysed by tartrate dehydrogenase/decarboxylase / D-malate dehydrogenase: BC1002_3331, BC1002_4548, BC1002_5049.
4-Carboxy-4-hydroxy-2-oxoadipate <=> Oxaloacetate. 4-Carboxy-4-hydroxy-2-oxoadipate <=> Oxaloacetate + Pyruvate (R00350, EC 4.1.3.17). Catalysed by 4-hydroxy-4-methyl-2-oxoglutarate aldolase: BC1002_3310, BC1002_4701, BC1002_4702.
4-Hydroxy-2-oxoglutarate <=> Glyoxylate. 4-Hydroxy-2-oxoglutarate <=> Pyruvate + Glyoxylate (R00470, EC 4.1.3.42). Catalysed by 2-dehydro-3-deoxyphosphogluconate aldolase / (4S)-4-hydroxy-2-oxoglutarate aldolase: BC1002_2635.
L-Asparagine <=> L-Aspartate. L-Asparagine + H2O <=> L-Aspartate + Ammonia (R00485, EC 3.5.1.1). Catalysed by L-asparaginase: BC1002_1351, BC1002_6680; L-asparaginase / beta-aspartyl-peptidase: BC1002_2373.
Nitrile <=> Ammonia. Nitrile + 2 H2O <=> Carboxylate + Ammonia (R00540, EC 3.5.5.1). Catalysed by nitrilase: BC1002_5636.
ITP <=> IMP. ITP + H2O <=> IMP + Diphosphate (R00720, EC 3.6.1.66). Catalysed by XTP/dITP diphosphohydrolase: BC1002_2299.
ITP <=> IDP. ATP + IDP <=> ADP + ITP (R00722, EC 2.7.4.6). Catalysed by nucleoside-diphosphate kinase: BC1002_1856.
Ethanol <=> Acetaldehyde. Ethanol + NADP+ <=> Acetaldehyde + NADPH + H+ (R00746, EC 1.1.1.2). Catalysed by alcohol dehydrogenase (NADP+): BC1002_3732.
Ethanol <=> Acetaldehyde. Ethanol + NAD+ <=> Acetaldehyde + NADH + H+ (R00754, EC 1.1.1.1). Catalysed by alcohol dehydrogenase: BC1002_4111; S-(hydroxymethyl)glutathione dehydrogenase / alcohol dehydrogenase: BC1002_5918; alcohol dehydrogenase, propanol-preferring: BC1002_4131, BC1002_6141.
Mannitol <=> D-Fructose. Mannitol + NAD+ <=> D-Fructose + NADH + H+ (R00868, EC 1.1.1.11). Catalysed by D-arabinitol 4-dehydrogenase: BC1002_2497.
D-Sorbitol <=> D-Fructose. D-Sorbitol + NAD+ <=> D-Fructose + NADH + H+ (R00875, EC 1.1.1.14). Catalysed by L-iditol 2-dehydrogenase: BC1002_0627.
D-Ribose <=> D-Ribose 5-phosphate. ATP + D-Ribose <=> ADP + D-Ribose 5-phosphate (R01051, EC 2.7.1.15). Catalysed by ribokinase: BC1002_1675, BC1002_6348.
ADP-ribose <=> D-Ribose 5-phosphate. ADP-ribose + H2O <=> AMP + D-Ribose 5-phosphate (R01054, EC 3.6.1.13, 3.6.1.-). Catalysed by ADP-ribose diphosphatase: BC1002_0971.
Butanal <=> Butanoyl-CoA. Butanal + CoA + NAD+ <=> Butanoyl-CoA + NADH + H+ (R01172, EC 1.2.1.10). Catalysed by acetaldehyde dehydrogenase: BC1002_4114, BC1002_4721.
O-Acetyl-L-homoserine <=> L-Homocysteine. O-Acetyl-L-homoserine + Hydrogen sulfide <=> L-Homocysteine + Acetate (R01287, EC 2.5.1.49). Catalysed by O-acetylhomoserine (thiol)-lyase: BC1002_2013, BC1002_4871.
Phenyllactate <=> Phenylpyruvate. Phenyllactate + NAD+ <=> Phenylpyruvate + NADH + H+ (R01370, EC 1.1.1.237). Catalysed by hydroxycarboxylate dehydrogenase B: BC1002_4042.
Phenyllactate <=> Phenylpyruvate. Phenyllactate + NADP+ <=> Phenylpyruvate + NADPH + H+ (R01371, EC 1.1.1.237). Catalysed by hydroxycarboxylate dehydrogenase B: BC1002_4042.
Acyl-[acyl-carrier protein] <=> trans-2,3-Dehydroacyl-[acyl-carrier protein]. Acyl-[acyl-carrier protein] + NADP+ <=> trans-2,3-Dehydroacyl-[acyl-carrier protein] + NADPH + H+ (R01404, EC 1.3.1.10). Catalysed by enoyl-[acyl-carrier protein] reductase I: BC1002_5544.
5-Methylcytosine <=> Thymine. 5-Methylcytosine + H2O <=> Thymine + Ammonia (R01411, EC 3.5.4.1). Catalysed by cytosine/creatinine deaminase: BC1002_1908.
1,4-beta-D-Xylan <=> D-Xylose. D-Xylose + 1,4-beta-D-Xylan <=> 1,4-beta-D-Xylan + H2O (R01433, EC 3.2.1.37). Catalysed by xylan 1,4-beta-xylosidase: BC1002_5326.
D-Xylose <=> D-Xylonolactone. D-Xylose + NAD+ <=> D-Xylonolactone + NADH + H+ (R01429, EC 1.1.1.175). Catalysed by D-xylose 1-dehydrogenase: BC1002_2666, BC1002_4885, BC1002_6310.
D-Xylonolactone <=> D-Xylonate. D-Xylonolactone + H2O <=> D-Xylonate (R02427, EC 3.1.1.110). Catalysed by xylono-1,5-lactonase: BC1002_6311.
D-Xylonate <=> 2-Dehydro-3-deoxy-D-xylonate. D-Xylonate <=> 2-Dehydro-3-deoxy-D-xylonate + H2O (R02429, EC 4.2.1.82). Catalysed by xylonate dehydratase: BC1002_6314.
D-Xylose <=> D-Xylulose (R01432, EC 5.3.1.5). Catalysed by xylose isomerase: BC1002_5301.
Cob(I)alamin <=> Cobamide coenzyme. ATP + Cob(I)alamin <=> Triphosphate + Cobamide coenzyme (R01492, EC 2.5.1.17). Catalysed by cob(I)alamin adenosyltransferase: BC1002_0491; cob(I)alamin adenosyltransferase: BC1002_3797.
Deoxycytidine <=> dCMP. dCMP + H2O <=> Deoxycytidine + Orthophosphate (R01664, EC 3.1.3.5). Catalysed by 5'-nucleotidase: BC1002_0364; 5'/3'-nucleotidase: BC1002_1403, BC1002_3942.
Pyridoxal <=> Pyridoxine. Pyridoxine + NADP+ <=> Pyridoxal + NADPH + H+ (R01708, EC 1.1.1.65). Catalysed by pyridoxine 4-dehydrogenase: BC1002_3491.
Pyridoxal <=> Pyridoxamine. Pyridoxamine + H2O + Oxygen <=> Pyridoxal + Ammonia + Hydrogen peroxide (R01710, EC 1.4.3.5). Catalysed by pyridoxamine 5'-phosphate oxidase: BC1002_2478.
Pyridoxal <=> Pyridoxine. Pyridoxine + Oxygen <=> Pyridoxal + Hydrogen peroxide (R01711, EC 1.4.3.5). Catalysed by pyridoxamine 5'-phosphate oxidase: BC1002_2478.
(R)-S-Lactoylglutathione <=> (R)-Lactate. (R)-S-Lactoylglutathione + H2O <=> Glutathione + (R)-Lactate (R01736, EC 3.1.2.6). Catalysed by hydroxyacylglutathione hydrolase: BC1002_0113, BC1002_2101.
2-Keto-D-gluconic acid <=> D-Gluconic acid. D-Gluconic acid + NADP+ <=> 2-Keto-D-gluconic acid + NADPH + H+ (R01739, EC 1.1.1.215). Catalysed by glyoxylate/hydroxypyruvate/2-ketogluconate reductase: BC1002_1691, BC1002_2160.
O-Acetyl-L-homoserine <=> L-Homoserine. Acetyl-CoA + L-Homoserine <=> CoA + O-Acetyl-L-homoserine (R01776, EC 2.3.1.31). Catalysed by homoserine O-acetyltransferase/O-succinyltransferase: BC1002_0051.
Quinate <=> 3-Dehydroquinate. Quinate + NAD+ <=> 3-Dehydroquinate + NADH + H+ (R01872, EC 1.1.1.24). Catalysed by quinate/shikimate dehydrogenase (NAD+): BC1002_4378.
D-Glucosamine <=> D-Glucosamine 6-phosphate. ATP + D-Glucosamine <=> ADP + D-Glucosamine 6-phosphate (R01961, EC 2.7.1.8). Catalysed by glucosamine kinase: BC1002_3061.
O-Acetyl-L-homoserine <=> L-Homocysteine. O-Acetyl-L-homoserine + Thiosulfate + Thioredoxin + H+ <=> L-Homocysteine + Sulfite + Thioredoxin disulfide + Acetate (R02026). Catalysed by O-acetylhomoserine (thiol)-lyase: BC1002_2013, BC1002_4871.
Imidazole-4-acetaldehyde <=> Imidazole-4-acetate. Imidazole-4-acetaldehyde + NAD+ + H2O <=> Imidazole-4-acetate + NADH + H+ (R04065, EC 1.2.1.3). Catalysed by aldehyde dehydrogenase (NAD+): BC1002_0792, BC1002_1150, BC1002_3382, BC1002_4543, BC1002_6197.
Nicotinamide-beta-riboside <=> Nicotinamide D-ribonucleotide. Nicotinamide D-ribonucleotide + H2O <=> Nicotinamide-beta-riboside + Orthophosphate (R02323, EC 3.1.3.5). Catalysed by 5'-nucleotidase: BC1002_0364; 5'/3'-nucleotidase: BC1002_1403, BC1002_3942.
Nicotinamide D-ribonucleotide <=> NAD+. ATP + Nicotinamide D-ribonucleotide <=> Diphosphate + NAD+ (R00137, EC 2.7.7.18). Catalysed by nicotinate-nucleotide adenylyltransferase: BC1002_0908.
Nicotinamide D-ribonucleotide <=> Nicotinamide. Nicotinamide D-ribonucleotide + Diphosphate <=> Nicotinamide + 5-Phospho-alpha-D-ribose 1-diphosphate (R01271, EC 2.4.2.12). Catalysed by nicotinamide phosphoribosyltransferase: BC1002_3997.
Nicotinamide D-ribonucleotide <=> Nicotinate D-ribonucleotide. Nicotinamide D-ribonucleotide + H2O <=> Nicotinate D-ribonucleotide + Ammonia (R02322, EC 3.5.1.42). Catalysed by nicotinamide-nucleotide amidase: BC1002_2661, BC1002_6480.
L-Rhamnofuranose <=> L-Rhamnono-1,4-lactone. L-Rhamnofuranose + NAD+ <=> L-Rhamnono-1,4-lactone + NADH + H+ (R03942, EC 1.1.1.173). Catalysed by L-rhamnose 1-dehydrogenase: BC1002_4237.
L-Rhamnonate <=> 2-Dehydro-3-deoxy-L-rhamnonate. L-Rhamnonate <=> 2-Dehydro-3-deoxy-L-rhamnonate + H2O (R03774, EC 4.2.1.90). Catalysed by L-rhamnonate dehydratase: BC1002_4238.
2-Dehydro-3-deoxy-L-rhamnonate <=> 2,4-Diketo-3-deoxy-L-fuconate. 2-Dehydro-3-deoxy-L-rhamnonate + NAD+ <=> 2,4-Diketo-3-deoxy-L-fuconate + NADH + H+ (R11339, EC 1.1.1.401). Catalysed by 2-dehydro-3-deoxy-L-rhamnonate dehydrogenase (NAD+): BC1002_4239.
2,4-Diketo-3-deoxy-L-fuconate <=> (S)-Lactate. 2,4-Diketo-3-deoxy-L-fuconate + H2O <=> (S)-Lactate + Pyruvate (R10691, EC 3.7.1.26). Catalysed by 2,4-didehydro-3-deoxy-L-rhamnonate hydrolase: BC1002_4178, BC1002_6428.
Deoxyuridine <=> dUMP. dUMP + H2O <=> Deoxyuridine + Orthophosphate (R02102, EC 3.1.3.5). Catalysed by 5'-nucleotidase: BC1002_0364; 5'/3'-nucleotidase: BC1002_1403, BC1002_3942.
(R)-Lactaldehyde <=> Methylglyoxal. (R)-Lactaldehyde + NAD+ <=> Methylglyoxal + NADH + H+ (R02527, EC 1.1.1.79). Catalysed by glyoxylate/hydroxypyruvate reductase: BC1002_0185, BC1002_4545.
(R)-S-Lactoylglutathione <=> Methylglyoxal. (R)-S-Lactoylglutathione <=> Glutathione + Methylglyoxal (R02530, EC 4.4.1.5). Catalysed by lactoylglutathione lyase: BC1002_0397.
beta-D-Fructose 6-phosphate <=> alpha-D-Glucose 6-phosphate. alpha-D-Glucose 6-phosphate <=> beta-D-Fructose 6-phosphate (R02740, EC 5.3.1.9). Catalysed by glucose-6-phosphate isomerase: BC1002_1463.
2-Deoxy-D-ribose 5-phosphate <=> Deoxyribose. 2-Deoxy-D-ribose 5-phosphate + ADP <=> Deoxyribose + ATP (R02750, EC 2.7.1.15). Catalysed by ribokinase: BC1002_1675, BC1002_6348.
3-Oxoacyl-[acyl-carrier protein] <=> (3R)-3-Hydroxyacyl-[acyl-carrier protein]. (3R)-3-Hydroxyacyl-[acyl-carrier protein] + NADP+ <=> 3-Oxoacyl-[acyl-carrier protein] + NADPH + H+ (R02767, EC 1.1.1.100). Catalysed by 3-oxoacyl-[acyl-carrier protein] reductase: BC1002_0791, BC1002_0914, BC1002_1052, BC1002_1216, BC1002_1615, BC1002_2141, BC1002_2267, BC1002_5128, BC1002_5397, BC1002_5619, BC1002_6020, BC1002_6574.
(3R)-3-Hydroxyacyl-[acyl-carrier protein] <=> trans-2,3-Dehydroacyl-[acyl-carrier protein]. (3R)-3-Hydroxyacyl-[acyl-carrier protein] <=> trans-2,3-Dehydroacyl-[acyl-carrier protein] + H2O (R10208, EC 4.2.1.59). Catalysed by 3-hydroxyacyl-[acyl-carrier-protein] dehydratase: BC1002_1762.
UDP-N-acetylmuramoyl-L-alanine <=> UDP-N-acetylmuramoyl-L-alanyl-D-glutamate. ATP + UDP-N-acetylmuramoyl-L-alanine + D-Glutamate <=> ADP + Orthophosphate + UDP-N-acetylmuramoyl-L-alanyl-D-glutamate (R02783, EC 6.3.2.9). Catalysed by UDP-N-acetylmuramoylalanine--D-glutamate ligase: BC1002_2731.
UDP-N-acetylmuramoyl-L-alanyl-gamma-D-glutamyl-L-lysine <=> UDPMurNAc(oyl-L-Ala-D-gamma-Glu-L-Lys-D-Ala-D-Ala). ATP + UDP-N-acetylmuramoyl-L-alanyl-gamma-D-glutamyl-L-lysine + D-Alanyl-D-alanine <=> ADP + Orthophosphate + UDPMurNAc(oyl-L-Ala-D-gamma-Glu-L-Lys-D-Ala-D-Ala) (R04573, EC 6.3.2.10). Catalysed by UDP-N-acetylmuramoyl-tripeptide--D-alanyl-D-alanine ligase: BC1002_2733.
UDPMurNAc(oyl-L-Ala-D-gamma-Glu-L-Lys-D-Ala-D-Ala) <=> MurAc(oyl-L-Ala-D-gamma-Glu-L-Lys-D-Ala-D-Ala)-diphospho-undecaprenol. UDPMurNAc(oyl-L-Ala-D-gamma-Glu-L-Lys-D-Ala-D-Ala) + di-trans,poly-cis-Undecaprenyl phosphate <=> UMP + MurAc(oyl-L-Ala-D-gamma-Glu-L-Lys-D-Ala-D-Ala)-diphospho-undecaprenol (R05629, EC 2.7.8.13). Catalysed by phospho-N-acetylmuramoyl-pentapeptide-transferase: BC1002_2732.
MurAc(oyl-L-Ala-D-gamma-Glu-L-Lys-D-Ala-D-Ala)-diphospho-undecaprenol <=> Undecaprenyl-diphospho-N-acetylmuramoyl-(N-acetylglucosamine)-L-alanyl-gamma-D-glutamyl-L-lysyl-D-alanyl-D-alanine. MurAc(oyl-L-Ala-D-gamma-Glu-L-Lys-D-Ala-D-Ala)-diphospho-undecaprenol + UDP-N-acetyl-alpha-D-glucosamine <=> Undecaprenyl-diphospho-N-acetylmuramoyl-(N-acetylglucosamine)-L-alanyl-gamma-D-glutamyl-L-lysyl-D-alanyl-D-alanine + UDP (R05662, EC 2.4.1.227). Catalysed by UDP-N-acetylglucosamine--N-acetylmuramyl-(pentapeptide) pyrophosphoryl-undecaprenol N-acetylglucosamine transferase: BC1002_2727.
XTP <=> Xanthosine 5'-phosphate. XTP + H2O <=> Xanthosine 5'-phosphate + Diphosphate (R02720, EC 3.6.1.66). Catalysed by XTP/dITP diphosphohydrolase: BC1002_2299.
D-Sorbitol <=> L-Sorbose. D-Sorbitol + FAD <=> FADH2 + L-Sorbose (R02925, EC 1.1.99.21). Catalysed by D-sorbitol/glycerol dehydrogenase (acceptor) large subunit: BC1002_2507.
Pantetheine <=> Pantetheine 4'-phosphate. ATP + Pantetheine <=> ADP + Pantetheine 4'-phosphate (R02971, EC 2.7.1.33). Catalysed by type III pantothenate kinase: BC1002_0225.
3-Mercaptolactate <=> Mercaptopyruvate. 3-Mercaptolactate + NAD+ <=> Mercaptopyruvate + NADH + H+ (R03104, EC 1.1.1.27). Catalysed by L-lactate dehydrogenase: BC1002_3504.
